L-cysteine biosynthesis I in Limosilactobacillus reuteri
Subsystem of I49 (AGStecher/OMM12-Resource), a genome-scale metabolic model of Limosilactobacillus reuteri. It holds 6 reactions and 4 genes.

1. acetyl-CoA:L-serine O-acetyltransferase, EC 2.3.1.30
   Acetyl-CoA + L-Serine => CoA + O-Acetyl-L-serine  (cytosol)
   Genes: QQR13984_1

2. O3-acetyl-L-serine:hydrogen-sulfide 2-amino-2-carboxyethyltransferase, EC 2.5.1.47
   O-Acetyl-L-serine + H2S => Acetate + L-Cysteine  (cytosol)
   Genes: QQR13983_1 or QQR14185_1

3. O3-Acetyl-L-serine acetate-lyase (adding hydrogen sulfide), EC 2.5.1.47
   O-Acetyl-L-serine + H2S2O3 <=> H+ + Acetate + S-sulfocysteine  (cytosol)
   Genes: QQR13983_1 or QQR14185_1

4. cysteine synthase (Selenide), EC 2.5.1.47
   O-Acetyl-L-serine + Selenide <=> H+ + Acetate + L-Selenocysteine  (cytosol)
   Genes: QQR13983_1 or QQR14185_1

5. O3-Acetyl-L-serine acetate-lyase (adding hydrogen sulfide), EC 2.5.1.47
   O-Acetyl-L-serine + Selenide => H+ + Acetate + Selenocysteine  (cytosol)
   Genes: QQR13983_1 or QQR14185_1

6. O3-acetyl-L-serine:thiosulfate 2-amino-2-carboxyethyltransferase (reducing, L-cysteine-forming), EC 2.5.1.47
   O-Acetyl-L-serine + H2S2O3 + trdrd => H+ + Acetate + L-Cysteine + Sulfite + trdox  (cytosol)
   Genes: QQR13983_1 or QQR14185_1 or QQR15313_1